Vitamin B6 metabolism in Clostridium perfringens ATCC 13124
Subsystem of Clostridium_perfringens_ATCC_13124_SEED_model (Waschina/gapseqEval), a genome-scale metabolic model of Clostridium perfringens ATCC 13124. It holds 5 reactions and 2 genes.
The model file names no subsystems; reactions are grouped by the subsystem or pathway that their identifiers have in BiGG, VMH, KEGG or MetaCyc, so a group may be only a fragment of its pathway.

reaction | equation | compartment | EC | gene rule | PMID
D-erythrose 4-phosphate:NAD+ oxidoreductase | H2O + NAD + D-Erythrose4-phosphate -> NADH + 2 H+ + 4-Phosphoerythronate | cytosol_0 | 1.2.1.72 | fig|195103.10.peg.1461 | -
ATP:pyridoxal 5'-phosphotransferase | ATP + Pyridoxal <-> ADP + Pyridoxal phosphate + H+ | cytosol_0 | 2.7.1.35 | fig|195103.10.peg.2520 | -
ATP pyridoxine 5 phosphotransferase | ATP + Pyridoxol <-> ADP + H+ + Pyridoxine phosphate | cytosol_0 | 2.7.1.-, 2.7.1.35 | fig|195103.10.peg.2520 | -
ATP:pyridoxal 5'-phosphotransferase | ATP + PM <-> ADP + H+ + Pyridoxamine phosphate | cytosol_0 | 2.7.1.35 | fig|195103.10.peg.2520 | -
Pyridoxal 5 phosphate synthase | D-Ribulose5-phosphate + Glyceraldehyde3-phosphate + L-Glutamine -> Phosphate + Pyridoxal phosphate + L-Glutamate + H+ + 3 H2O | cytosol_0 | - | unknown gene | -